One subsystem of SRR9275498.asm1 (Gibbons-Lab/2021_microbiome_course_data), a genome-scale metabolic model of an organism or community that the file does not name: 5 reactions and 2 genes.
The model file names no subsystems; reactions are grouped by the subsystem or pathway that their identifiers have in BiGG, VMH, KEGG or MetaCyc, so a group may be only a fragment of its pathway.

1. Benzyl alcohol dehydrogenase, EC 1.1.1.1, 1.1.1.21, 1.1.1.90
   Benzyl alcohol + NAD+ <=> Benzaldehyde + H+ + NADH  (cytosol)
   Genes: k141_66_42
   KEGG R01487, R01763; MetaNetX MNXR96362

2. Benzaldehyde dehydrogenase, EC 1.2.1.28, 1.2.1.29
   Benzaldehyde + H2O + NAD+ <=> Benzoate + 2 H+ + NADH  (cytosol)
   Rhea 11840, 11841; KEGG R01419, R01486; MetaNetX MNXR96365

3. Succinyl:benzoate CoA transferase
   Benzoate + 4 H+ + Succinyl-CoA <=> Benzoyl-CoA + Succinate  (cytosol)
   MetaNetX MNXR104614

4. Benzoylsuccinyl-CoA thiolase
   CoA + 4 H+ + O-Succinylbenzoyl-CoA <=> Benzoyl-CoA + Succinyl-CoA  (cytosol)
   MetaNetX MNXR96324

5. 2-[hydroxy(phenyl)methyl]-succinyl-CoA dehydrogenase
   (Hydroxymethylphenyl)succinyl-CoA + NAD+ <=> H+ + NADH + O-Succinylbenzoyl-CoA  (cytosol)
   Genes: k141_71_40
   MetaNetX MNXR100668

Genes: k141_66_42, k141_71_40

Subsystem: Aromatic Compound degradation